Pathway: Nucleotide excision repair - Lysobacter sp. CW239
KEGG pathway lyw03420
Organism: Lysobacter sp. CW239 (Prokaryotes > Bacteria > other Gammaproteobacteria > Lysobacter)
The steps and any description are KEGG's general ones. This genome's genes are matched to them by orthology.
Only part of this genome's gene assignments is listed here.
Class: Genetic Information Processing > Replication and repair

Genes
ligA (H2514_07715): DNA ligase (NAD+) [K01972; EC 6.5.1.2]
polA (H2514_12670): DNA polymerase I [K02335; EC 2.7.7.7]
uvrD (H2514_12700): ATP-dependent DNA helicase UvrD/PcrA/SRS2 [K03657; EC 5.6.2.4]
uvrB (H2514_09280): excinuclease ABC subunit B [K03702]
uvrC (H2514_08170): excinuclease ABC subunit C [K03703]
mfd (H2514_03785): transcription-repair coupling factor (superfamily II helicase) [K03723; EC 5.6.2.4]
